Glyoxylate and dicarboxylate metabolism in Variovorax paradoxus 4MFCol3 1
Subsystem of AGORA2 Variovorax paradoxus 4MFCol3 1, a genome-scale metabolic model of Variovorax paradoxus 4MFCol3 1, version 2.01. It holds 20 reactions and 35 genes.

reaction | equation | compartment | EC | gene rule | PMID
3HBCOAOX: (R)-3-Hydroxybutanoyl-CoA:NADP+ oxidoreductase | (R)-3-hydroxybutanoyl-CoA(4-) + NADP+ <=> Acetoacetyl-CoA + H+ + NADPH | cytosol | - | D461_RS0110470 or D461_RS0100845 or D461_RS0115545 | -
FORAMD: formamidase | Formamide + H2O => Formate + Ammonium | cytosol | 3.5.1.49 | - | -
FDH: Formate Dehydrogenase | Formate + NAD+ => CO2 + NADH | cytosol | 1.2.1.2 | D461_RS0108870 or (D461_RS0112690 or D461_RS0125575) | -
GLFRDO: glu-L[c]:ferredoxin oxidoreductase (transaminating) | Oxidized ferredoxin + 2 L-glutamate <=> 2-Oxoglutarate + Reduced ferredoxin + L-glutamine | cytosol | 1.4.7.1 | D461_RS0109575 | -
GLXS: Glyoxylate synthase, reversible | CoA + H+ + L-malate <=> Acetyl-CoA + glyoxylate + H2O | cytosol | 2.3.3.9 | D461_RS0109435 | -
GLXCL: glyoxalate carboligase | 2 glyoxylate + H+ => 2-Hydroxy-3-oxopropanoate + CO2 | cytosol | 4.1.1.47 | D461_RS0118330 | -
HPYRI: hydroxypyruvate isomerase | 3-hydroxypyruvate <=> 2-Hydroxy-3-oxopropanoate | cytosol | 5.3.1.22 | D461_RS0118325 or D461_RS0117805 | -
TRSAR: tartronate semialdehyde reductase irreversible | 2-Hydroxy-3-oxopropanoate + H+ + NADH => D-glycerate + NAD+ | cytosol | - | D461_RS0126790 or D461_RS0114735 or D461_RS0118320 | -
TARCGLYL: (R,R)-tartrate carboxy-lyase (D-glycerate-forming) | H+ + L-tartrate <=> CO2 + D-glycerate | cytosol | 4.1.1.73 | (D461_RS0102055 or D461_RS0106535 or D461_RS0113670) and (D461_RS0113670 or D461_RS0102055 or D461_RS0106535) | -
TRSARry: tartronate semialdehyde reductase, NADP | 2-Hydroxy-3-oxopropanoate + H+ + NADPH <=> D-glycerate + NADP+ | cytosol | 1.1.1.60 | D461_RS0126790 or D461_RS0114735 or D461_RS0118320 | -
GLXO1: Glyoxylate Oxidase | glyoxylate + H2O + NAD+ => 2 H+ + NADH + oxalate(2-) | cytosol | - | D461_RS0129100 or D461_RS0114630 or D461_RS0114415 or D461_RS0108360 or D461_RS0113955 or D461_RS0114690 or D461_RS0102745 or D461_RS0113405 or D461_RS0111130 or D461_RS0123250 | -
GLYCLTDx: Glycolate dehydrogenase (NAD) | glyoxylate + H+ + NADH => glycolate + NAD+ | cytosol | 1.1.1.26 | D461_RS0102125 and D461_RS0102125 | -
GLYCTO1: Glycolate oxidase | glycolate + O2 => glyoxylate + Hydrogen peroxide | cytosol | 1.1.3.15 | D461_RS0132940 and unknown gene | -
GLYCLTDy: Glycolate Dehydrogenase (NADP) | glyoxylate + H+ + NADPH => glycolate + NADP+ | cytosol | 1.1.1.79 | D461_RS0102125 and D461_RS0102125 | -
GLYCTO2: Glycolate oxidase | glycolate + Ubiquinone-8 => glyoxylate + Ubiquinol-8 | cytosol | 1.1.3.15 | D461_RS0132940 and D461_RS0132935 and D461_RS0132930 | -
GLYCTO3: Glycolate oxidase | glycolate + Menaquinone 8 => glyoxylate + Menaquinol 8 | cytosol | 1.1.3.15 | D461_RS0132930 and D461_RS0132940 and D461_RS0132935 | -
GLYCTO4: Glycolate oxidase | 2-Demethylmenaquinone 8 + glycolate => 2-Demethylmenaquinol 8 + glyoxylate | cytosol | 1.1.3.15 | D461_RS0132930 and D461_RS0132935 and D461_RS0132940 | -
PGLYCP: Phosphoglycolate Phosphatase | 2-phosphonatoglycolate(3-) + H2O => glycolate + phosphate | cytosol | 3.1.3.18 | D461_RS33460 or D461_RS0110035 or D461_RS0112725 or D461_RS0117860 | -
TARTRDH: tartrate dehydrogenase | NAD+ + L-tartrate <=> H+ + NADH + Oxaloglycolate | cytosol | 1.1.1.93 | (D461_RS0113670 or D461_RS0106535 or D461_RS0102055) and (D461_RS0113670 or D461_RS0106535 or D461_RS0102055) | -
TARTRDH2: meso-Tartaric acid:NAD+ oxidoreductase | NAD+ + meso-Tartrate <=> H+ + NADH + Oxaloglycolate | cytosol | 1.1.1.93 | (D461_RS0102055 or D461_RS0106535 or D461_RS0113670) and (D461_RS0106535 or D461_RS0102055 or D461_RS0113670) | -

Genes: D461_RS0110470, D461_RS0100845, D461_RS0115545, D461_RS0108870, D461_RS0112690, D461_RS0125575, D461_RS0109575, D461_RS0118330, D461_RS0129100, D461_RS0114630, D461_RS0114415, D461_RS0108360, D461_RS0113955, D461_RS0114690, D461_RS0102745, D461_RS0113405, D461_RS0111130, D461_RS0123250, D461_RS0109435, D461_RS0102125, D461_RS0132940, D461_RS0132935, D461_RS0132930, D461_RS0118325, D461_RS0117805, D461_RS33460, D461_RS0110035, D461_RS0112725, D461_RS0117860, D461_RS0102055, D461_RS0106535, D461_RS0113670, D461_RS0126790, D461_RS0114735, D461_RS0118320